One subsystem of AGORA2 Cutibacterium acnes HL063PA1, a genome-scale metabolic model of Cutibacterium acnes HL063PA1, version 2.01: 5 reactions and 6 genes.

1. beta-D-mannoside mannohydrolase
   beta-D-Mannoside + H2O ⇌ D-Mannose + ROH  (cytosol)
   Genes: HMPREF9611_RS02545 or WP_002534360.1

2. D-Glucoside glucohydrolase, EC 3.2.1.20, 3.2.1.22
   D-Glucoside + H2O ⇌ D-glucose + ROH  (cytosol)
   Genes: WP_002534360.1 or HMPREF9611_RS02545

3. beta-L-galactose-1-phosphate phosphohydrolase
   D-galactopyranose 1-phosphate + H2O ⇌ L-Galactose + phosphate  (cytosol)
   Genes: WP_032497236.1

4. D-Fuconate hydro-lyase
   D-Fuconate ⇌ 2-Dehydro-3-deoxy-D-fuconate + H2O  (cytosol)
   Genes: WP_002518528.1

5. D-Galactosyl-N-acetyl-D-galactosaminyl-(N-acetylneuraminyl)-D- galactosyl-D-glucosylceramide galactohydrolase
   ganglioside GM1 + H2O ⇌ N-Acetyl-D-galactosaminyl-1,4-beta-N-acetylneuraminyl-2,3-alpha-D- galactosyl-1,4-beta-D-glucosylceramide + D-Galactose  (cytosol)
   Genes: WP_002516535.1 or HMPREF9611_RS10035

Subsystem: N-glycan degradation